Pathway: Microbial metabolism in diverse environments - Candidatus Phaeomarinibacter ectocarpi (part 1 of 2)
KEGG pathway pect01120
Organism: Candidatus Phaeomarinibacter ectocarpi (Prokaryotes > Bacteria > Alphaproteobacteria > Phaeomarinibacter)
Projected from a reference pathway through KEGG orthologs, so not all of it need apply to this organism.
Only part of this genome's gene assignments is listed here.
Class: Pathway map

[Pentose phosphate pathway, non-oxidative phase, fructose-6P => ribose-5P (module M00007, complete in this genome)]
(1) D-Fructose 6-phosphate + D-Glyceraldehyde 3-phosphate <=> D-Erythrose 4-phosphate + D-Xylulose 5-phosphate (R01067, EC 2.2.1.1). Catalysed by transketolase: BN1012_Phect1087, BN1012_Phect1088, BN1012_Phect703.
(2) D-Erythrose 4-phosphate + D-Fructose 6-phosphate <=> Sedoheptulose 7-phosphate + D-Glyceraldehyde 3-phosphate. Sedoheptulose 7-phosphate + D-Glyceraldehyde 3-phosphate <=> D-Erythrose 4-phosphate + D-Fructose 6-phosphate (R08575, EC 2.2.1.2). Catalysed by transaldolase: BN1012_Phect1093.
(3) Sedoheptulose 7-phosphate + D-Glyceraldehyde 3-phosphate <=> D-Ribose 5-phosphate + D-Xylulose 5-phosphate (R01641, EC 2.2.1.1). Catalysed by transketolase: BN1012_Phect1087, BN1012_Phect1088, BN1012_Phect703.
(4) D-Xylulose 5-phosphate <=> D-Ribulose 5-phosphate. D-Ribulose 5-phosphate <=> D-Xylulose 5-phosphate (R01529, EC 5.1.3.1). Catalysed by ribulose-phosphate 3-epimerase: BN1012_Phect1447.
(5) D-Ribulose 5-phosphate <=> D-Ribose 5-phosphate. D-Ribose 5-phosphate <=> D-Ribulose 5-phosphate (R01056, EC 5.3.1.6). Catalysed by ribose 5-phosphate isomerase A: BN1012_Phect2543; ribose 5-phosphate isomerase B: BN1012_Phect670.

[CAM (Crassulacean acid metabolism), light (module M00169, complete in this genome)]
(1) (S)-Malate <=> Pyruvate + CO2. (S)-Malate + NADP+ <=> Pyruvate + CO2 + NADPH + H+ (R00216, EC 1.1.1.40). Catalysed by malate dehydrogenase (oxaloacetate-decarboxylating)(NADP+): BN1012_Phect1613.
(2) Pyruvate <=> Phosphoenolpyruvate. ATP + Pyruvate + Orthophosphate <=> AMP + Phosphoenolpyruvate + Diphosphate (R00206, EC 2.7.9.1). Catalysed by pyruvate, orthophosphate dikinase: BN1012_Phect2271.

[Reductive pentose phosphate cycle (Calvin cycle) (module M00165, partly present)]
(1) CO2 + D-Ribulose 1,5-bisphosphate <=> 3-Phospho-D-glycerate. Reaction R00024.
(2) 3-Phospho-D-glycerate <=> 3-Phospho-D-glyceroyl phosphate. ATP + 3-Phospho-D-glycerate <=> ADP + 3-Phospho-D-glyceroyl phosphate (R01512, EC 2.7.2.3). Catalysed by phosphoglycerate kinase: BN1012_Phect705.
(3) 3-Phospho-D-glyceroyl phosphate <=> D-Glyceraldehyde 3-phosphate. D-Glyceraldehyde 3-phosphate + Orthophosphate + NAD+ <=> 3-Phospho-D-glyceroyl phosphate + NADH + H+ (R01061, EC 1.2.1.12). Catalysed by glyceraldehyde 3-phosphate dehydrogenase (phosphorylating): BN1012_Phect704.
(4) D-Glyceraldehyde 3-phosphate <=> Glycerone phosphate (R01015, EC 5.3.1.1). Catalysed by triosephosphate isomerase (TIM): BN1012_Phect2811.
(5) D-Glyceraldehyde 3-phosphate + Glycerone phosphate <=> D-Fructose 1,6-bisphosphate. D-Fructose 1,6-bisphosphate <=> Glycerone phosphate + D-Glyceraldehyde 3-phosphate (R01068, EC 4.1.2.13). Catalysed by fructose-bisphosphate aldolase, class II: BN1012_Phect2830.
(6) D-Fructose 1,6-bisphosphate <=> D-Fructose 6-phosphate. D-Fructose 1,6-bisphosphate + H2O <=> D-Fructose 6-phosphate + Orthophosphate (R00762, EC 3.1.3.11). Catalysed by fructose-1,6-bisphosphatase II / sedoheptulose-1,7-bisphosphatase: BN1012_Phect3090.
(7) D-Fructose 6-phosphate + D-Glyceraldehyde 3-phosphate <=> D-Erythrose 4-phosphate + D-Xylulose 5-phosphate. Reaction R01067 (BN1012_Phect1087, BN1012_Phect1088, BN1012_Phect703), as in step 1 of module M00007.
(8) D-Erythrose 4-phosphate + Glycerone phosphate <=> Sedoheptulose 1,7-bisphosphate. Sedoheptulose 1,7-bisphosphate <=> Glycerone phosphate + D-Erythrose 4-phosphate (R01829, EC 4.1.2.13). Catalysed by fructose-bisphosphate aldolase, class II: BN1012_Phect2830.
(9) From the product of step 7: D-Erythrose 4-phosphate + D-Fructose 6-phosphate <=> Sedoheptulose 7-phosphate + D-Glyceraldehyde 3-phosphate. Reaction R08575 (BN1012_Phect1093), as in step 2 of module M00007.
(10) From the product of step 8: Sedoheptulose 1,7-bisphosphate <=> Sedoheptulose 7-phosphate. Sedoheptulose 1,7-bisphosphate + H2O <=> Sedoheptulose 7-phosphate + Orthophosphate (R01845, EC 3.1.3.11, 3.1.3.37). Catalysed by fructose-1,6-bisphosphatase II / sedoheptulose-1,7-bisphosphatase: BN1012_Phect3090.
(11) Sedoheptulose 7-phosphate + D-Glyceraldehyde 3-phosphate <=> D-Ribose 5-phosphate + D-Xylulose 5-phosphate. Reaction R01641 (BN1012_Phect1087, BN1012_Phect1088, BN1012_Phect703), as in step 3 of module M00007.
(12) D-Ribose 5-phosphate <=> D-Ribulose 5-phosphate. Reaction R01056 (BN1012_Phect2543, BN1012_Phect670), as in step 5 of module M00007.
(13) From the product of step 11: D-Xylulose 5-phosphate <=> D-Ribulose 5-phosphate. Reaction R01529 (BN1012_Phect1447), as in step 4 of module M00007.
(14) D-Ribulose 5-phosphate <=> D-Ribulose 1,5-bisphosphate. Reaction R01523.

[Reductive citrate cycle (Arnon-Buchanan cycle) (module M00173, partly present)]
(1) Acetyl-CoA <=> Pyruvate. Reaction R01196 or R10866.
(2) Pyruvate <=> Phosphoenolpyruvate. ATP + Pyruvate + H2O <=> AMP + Phosphoenolpyruvate + Orthophosphate (R00199, EC 2.7.9.2). Catalysed by pyruvate, water dikinase: BN1012_Phect2094. Alternatively: Reaction R00206 (BN1012_Phect2271), as in step 2 of module M00169.
(3) Phosphoenolpyruvate <=> Oxaloacetate. Reaction R00345.
* Alternative to steps 2-3: Pyruvate <=> Oxaloacetate. ATP + Pyruvate + HCO3- <=> ADP + Orthophosphate + Oxaloacetate (R00344, EC 6.4.1.1). Catalysed by pyruvate carboxylase: BN1012_Phect2102.
(4) Oxaloacetate <=> (S)-Malate. (S)-Malate + NAD+ <=> Oxaloacetate + NADH + H+ (R00342, EC 1.1.1.37). Catalysed by malate dehydrogenase: BN1012_Phect1260.
(5) (S)-Malate <=> Fumarate. (S)-Malate <=> Fumarate + H2O (R01082, EC 4.2.1.2). Catalysed by fumarate hydratase, class II: BN1012_Phect442.
(6) Fumarate <=> Succinate. Quinone + Succinate <=> Hydroquinone + Fumarate (R02164, EC 1.3.5.1). Catalysed by succinate dehydrogenase flavoprotein subunit: BN1012_Phect1276; succinate dehydrogenase iron-sulfur subunit: BN1012_Phect1274; succinate dehydrogenase cytochrome b subunit: BN1012_Phect1278; succinate dehydrogenase membrane anchor subunit: BN1012_Phect1277.
(7) Succinate <=> Succinyl-CoA. ATP + Succinate + CoA <=> ADP + Orthophosphate + Succinyl-CoA (R00405, EC 6.2.1.5). Catalysed by succinyl-CoA synthetase alpha subunit: BN1012_Phect1257; succinyl-CoA synthetase beta subunit: BN1012_Phect1258.
(8) Succinyl-CoA <=> 2-Oxoglutarate. Reaction R01197.
(9) 2-Oxoglutarate <=> Isocitrate. Isocitrate + NADP+ <=> 2-Oxoglutarate + CO2 + NADPH + H+ (R00267, EC 1.1.1.42). Catalysed by isocitrate dehydrogenase: BN1012_Phect1136, BN1012_Phect274.
(10) Isocitrate <=> cis-Aconitate. Isocitrate <=> cis-Aconitate + H2O (R01900, EC 4.2.1.3). Catalysed by aconitate hydratase: BN1012_Phect1328.
(11) cis-Aconitate <=> Citrate. Citrate <=> cis-Aconitate + H2O (R01325, EC 4.2.1.3). Catalysed by aconitate hydratase: BN1012_Phect1328.
(12) Citrate <=> (3S)-Citryl-CoA. Reaction R01322.
(13) (3S)-Citryl-CoA <=> Oxaloacetate + Acetyl-CoA. Reaction R00354.

[Pentose phosphate pathway (Pentose phosphate cycle) (module M00004, partly present)]
(1) beta-D-Glucose 6-phosphate <=> D-Glucono-1,5-lactone 6-phosphate. Reaction R02736 or R10907.
(2) D-Glucono-1,5-lactone 6-phosphate <=> 6-Phospho-D-gluconate. Reaction R02035.
(3) 6-Phospho-D-gluconate <=> D-Ribulose 5-phosphate. Reaction R01528 or R10221.
(4) D-Ribulose 5-phosphate <=> D-Xylulose 5-phosphate. Reaction R01529 (BN1012_Phect1447), as in step 4 of module M00007.
(5) From the product of step 3: D-Ribulose 5-phosphate <=> D-Ribose 5-phosphate. Reaction R01056 (BN1012_Phect2543, BN1012_Phect670), as in step 5 of module M00007.
(6) D-Ribose 5-phosphate + D-Xylulose 5-phosphate <=> Sedoheptulose 7-phosphate + D-Glyceraldehyde 3-phosphate. Reaction R01641 (BN1012_Phect1087, BN1012_Phect1088, BN1012_Phect703), as in step 3 of module M00007.
(7) Sedoheptulose 7-phosphate + D-Glyceraldehyde 3-phosphate <=> D-Erythrose 4-phosphate + D-Fructose 6-phosphate. Reaction R08575 (BN1012_Phect1093), as in step 2 of module M00007.
(8) D-Erythrose 4-phosphate + D-Xylulose 5-phosphate <=> D-Fructose 6-phosphate + D-Glyceraldehyde 3-phosphate. Reaction R01067 (BN1012_Phect1087, BN1012_Phect1088, BN1012_Phect703), as in step 1 of module M00007.
(9) D-Fructose 6-phosphate <=> alpha-D-Glucose 6-phosphate. alpha-D-Glucose 6-phosphate <=> D-Fructose 6-phosphate (R13199, EC 5.3.1.9). Catalysed by glucose-6-phosphate isomerase: BN1012_Phect2170.
(10) alpha-D-Glucose 6-phosphate <=> beta-D-Glucose 6-phosphate (R02739, EC 5.3.1.9). Catalysed by glucose-6-phosphate isomerase: BN1012_Phect2170.

[Assimilatory sulfate reduction, sulfate => H2S (module M00176, partly present)]
(1) Sulfate <=> Adenylyl sulfate. ATP + Sulfate <=> Diphosphate + Adenylyl sulfate (R00529, EC 2.7.7.4). Catalysed by bifunctional enzyme CysN/CysC: BN1012_Phect880; sulfate adenylyltransferase subunit 2: BN1012_Phect881.
(2) Adenylyl sulfate <=> 3'-Phosphoadenylyl sulfate. ATP + Adenylyl sulfate <=> ADP + 3'-Phosphoadenylyl sulfate (R00509, EC 2.7.1.25). Catalysed by bifunctional enzyme CysN/CysC: BN1012_Phect880.
(3) 3'-Phosphoadenylyl sulfate <=> Sulfite. Thioredoxin + 3'-Phosphoadenylyl sulfate <=> Thioredoxin disulfide + Sulfite + Adenosine 3',5'-bisphosphate (R02021, EC 1.8.4.8). Catalysed by phosphoadenosine phosphosulfate reductase: BN1012_Phect3261.
(4) Sulfite <=> Hydrogen sulfide. Hydrogen sulfide + 3 NADP+ + 3 H2O <=> Sulfite + 3 NADPH + 3 H+ (R00858, EC 1.8.1.2). Catalysed by sulfite reductase (NADPH) hemoprotein beta-component: BN1012_Phect2455.

[Dimethylsulfoniopropionate (DMSP) degradation, demethylation pathway, DMSP => methanethiol (module M00990, partly present)]
(1) S,S-Dimethyl-beta-propiothetin <=> 3-(Methylthio)propanoate. Reaction R10333.
(2) 3-(Methylthio)propanoate <=> 3-(Methylthio)propanoyl-CoA. ATP + 3-(Methylthio)propanoate + CoA <=> AMP + Diphosphate + 3-(Methylthio)propanoyl-CoA (R10820, EC 6.2.1.44). Catalysed by 3-(methylthio)propionyl---CoA ligase: BN1012_Phect2333.
(3) 3-(Methylthio)propanoyl-CoA <=> 3-(Methylthio)acryloyl-CoA. 3-(Methylthio)propanoyl-CoA + Acceptor <=> 3-(Methylthio)acryloyl-CoA + Reduced acceptor (R11130, EC 1.3.99.41). Catalysed by 3-(methylsulfanyl)propanoyl-CoA dehydrogenase: BN1012_Phect1958, BN1012_Phect2311, BN1012_Phect982.
(4) 3-(Methylthio)acryloyl-CoA <=> Methanethiol + Acetaldehyde. Reaction R10936.

[Further reactions]
* Acetyl-CoA <=> Malonyl-CoA. ATP + Acetyl-CoA + HCO3- <=> ADP + Orthophosphate + Malonyl-CoA (R00742, EC 6.4.1.2). Catalysed by acetyl-CoA carboxylase, biotin carboxylase subunit: BN1012_Phect2693; acetyl-CoA carboxylase carboxyl transferase subunit alpha: BN1012_Phect935; acetyl-CoA carboxylase carboxyl transferase subunit beta: BN1012_Phect1841; acetyl-CoA carboxylase biotin carboxyl carrier protein: BN1012_Phect2694.
* 3-Hydroxypropionyl-CoA <=> Propenoyl-CoA. 3-Hydroxypropionyl-CoA <=> Propenoyl-CoA + H2O (R03045, EC 4.2.1.116, 4.2.1.17). Catalysed by enoyl-CoA hydratase: BN1012_Phect1679; 3-hydroxyacyl-CoA dehydrogenase / enoyl-CoA hydratase / 3-hydroxybutyryl-CoA epimerase: BN1012_Phect1961; 3-hydroxypropionyl-coenzyme A dehydratase: BN1012_Phect2343.
* L-Malyl-CoA <=> Acetyl-CoA + Glyoxylate (R00473, EC 4.1.3.24). Catalysed by malyl-CoA/(S)-citramalyl-CoA lyase: BN1012_Phect939.
* Propanoyl-CoA <=> L-erythro-3-Methylmalyl-CoA. Propanoyl-CoA + Glyoxylate <=> L-erythro-3-Methylmalyl-CoA (R00934, EC 4.1.3.24). Catalysed by malyl-CoA/(S)-citramalyl-CoA lyase: BN1012_Phect939.
* L-erythro-3-Methylmalyl-CoA <=> 2-Methylfumaryl-CoA. L-erythro-3-Methylmalyl-CoA <=> 2-Methylfumaryl-CoA + H2O (R05076, EC 4.2.1.148). Catalysed by 2-methylfumaryl-CoA hydratase: BN1012_Phect1282.
* (3S)-Citramalyl-CoA <=> Acetyl-CoA + Pyruvate (R00237, EC 4.1.3.25). Catalysed by malyl-CoA/(S)-citramalyl-CoA lyase: BN1012_Phect939.
* Crotonoyl-CoA <=> (S)-3-Hydroxybutanoyl-CoA. (S)-3-Hydroxybutanoyl-CoA <=> Crotonoyl-CoA + H2O (R03026, EC 4.2.1.17). Catalysed by enoyl-CoA hydratase: BN1012_Phect1679; 3-hydroxyacyl-CoA dehydrogenase / enoyl-CoA hydratase / 3-hydroxybutyryl-CoA epimerase: BN1012_Phect1961.
* (S)-3-Hydroxybutanoyl-CoA <=> Acetoacetyl-CoA. (S)-3-Hydroxybutanoyl-CoA + NAD+ <=> Acetoacetyl-CoA + NADH + H+ (R01975, EC 1.1.1.35). Catalysed by 3-hydroxyacyl-CoA dehydrogenase / enoyl-CoA hydratase / 3-hydroxybutyryl-CoA epimerase: BN1012_Phect1961; 3-hydroxyacyl-CoA dehydrogenase: BN1012_Phect830.
* Acetoacetyl-CoA <=> Acetyl-CoA. 2 Acetyl-CoA <=> CoA + Acetoacetyl-CoA (R00238, EC 2.3.1.9). Catalysed by acetyl-CoA C-acetyltransferase: BN1012_Phect1170, BN1012_Phect1960, BN1012_Phect1996, BN1012_Phect2570, BN1012_Phect2740, BN1012_Phect2942.
* (2S)-Methylsuccinyl-CoA <=> 2-Methylfumaryl-CoA. (2S)-Methylsuccinyl-CoA + Electron-transferring flavoprotein <=> 2-Methylfumaryl-CoA + Reduced electron-transferring flavoprotein (R09293, EC 1.3.8.12). Catalysed by (2S)-methylsuccinyl-CoA dehydrogenase: BN1012_Phect1028.
* Oxaloacetate + Acetyl-CoA <=> Citrate. Citrate + CoA <=> Acetyl-CoA + H2O + Oxaloacetate (R00351, EC 2.3.3.1). Catalysed by citrate synthase: BN1012_Phect2797, BN1012_Phect892.
* Isocitrate <=> Oxalosuccinate. Isocitrate + NADP+ <=> Oxalosuccinate + NADPH + H+ (R01899, EC 1.1.1.42). Catalysed by isocitrate dehydrogenase: BN1012_Phect1136, BN1012_Phect274.
* Oxalosuccinate <=> 2-Oxoglutarate. Oxalosuccinate <=> 2-Oxoglutarate + CO2 (R00268, EC 1.1.1.42). Catalysed by isocitrate dehydrogenase: BN1012_Phect1136, BN1012_Phect274.
* 2-Oxoglutarate <=> L-Glutamate. L-Glutamate + NADP+ + H2O <=> 2-Oxoglutarate + Ammonia + NADPH + H+ (R00248, EC 1.4.1.13, 1.4.1.4). Catalysed by glutamate dehydrogenase (NADP+): BN1012_Phect1174; glutamate synthase (NADPH) large chain: BN1012_Phect816; glutamate synthase (NADPH) small chain: BN1012_Phect817.
* 5-Oxopentanoate <=> Glutarate. 5-Oxopentanoate + NAD+ + H2O <=> Glutarate + NADH + H+ (R02401, EC 1.2.1.20). Catalysed by succinate-semialdehyde dehydrogenase / glutarate-semialdehyde dehydrogenase: BN1012_Phect2542.
* Glutaryl-CoA <=> Crotonoyl-CoA. Glutaryl-CoA + Electron-transferring flavoprotein <=> Crotonoyl-CoA + Reduced electron-transferring flavoprotein + CO2 (R02488, EC 1.3.8.6). Catalysed by glutaryl-CoA dehydrogenase: BN1012_Phect2397.
* Glycine <=> L-Serine. 5,10-Methylenetetrahydrofolate + Glycine + H2O <=> Tetrahydrofolate + L-Serine (R00945, EC 2.1.2.1). Catalysed by glycine hydroxymethyltransferase: BN1012_Phect3138.
* Hydroxypyruvate <=> D-Glycerate. D-Glycerate + NAD+ <=> Hydroxypyruvate + NADH + H+ (R01388, EC 1.1.1.26). Catalysed by glyoxylate reductase: BN1012_Phect1668.
* 2-Phospho-D-glycerate <=> Phosphoenolpyruvate. 2-Phospho-D-glycerate <=> Phosphoenolpyruvate + H2O (R00658, EC 4.2.1.11). Catalysed by enolase 1/2/3: BN1012_Phect2834.
* trans-Cinnamate <=> cis-3-(3-Carboxyethenyl)-3,5-cyclohexadiene-1,2-diol. trans-Cinnamate + Oxygen + NADH + H+ <=> cis-3-(3-Carboxyethenyl)-3,5-cyclohexadiene-1,2-diol + NAD+ (R06783, EC 1.14.12.19). Catalysed by 3-phenylpropionate/trans-cinnamate dioxygenase ferredoxin reductase component: BN1012_Phect1850.
* trans-3-Hydroxycinnamate <=> trans-2,3-Dihydroxycinnamate. trans-3-Hydroxycinnamate + Oxygen + NADH + H+ <=> trans-2,3-Dihydroxycinnamate + H2O + NAD+ (R06787, EC 1.14.13.127). Catalysed by 3-(3-hydroxy-phenyl)propionate hydroxylase: BN1012_Phect2580.
* 2-(1,2-Epoxy-1,2-dihydrophenyl)acetyl-CoA <=> 2-Oxepin-2(3H)-ylideneacetyl-CoA (R09837, EC 5.3.3.18). Catalysed by 2-(1,2-epoxy-1,2-dihydrophenyl)acetyl-CoA isomerase: BN1012_Phect2725, BN1012_Phect2726.
* 3-Oxo-5,6-dehydrosuberyl-CoA <=> 5-Carboxy-2-pentenoyl-CoA. 3-Oxo-5,6-dehydrosuberyl-CoA + CoA <=> 5-Carboxy-2-pentenoyl-CoA + Acetyl-CoA (R09839, EC 2.3.1.223). Catalysed by 2-(1,2-epoxy-1,2-dihydrophenyl)acetyl-CoA isomerase: BN1012_Phect2725, BN1012_Phect2726.
* 5-Carboxy-2-pentenoyl-CoA <=> (3S)-3-Hydroxyadipyl-CoA. 5-Carboxy-2-pentenoyl-CoA + H2O <=> (3S)-3-Hydroxyadipyl-CoA (R06942, EC 4.2.1.17). Catalysed by enoyl-CoA hydratase: BN1012_Phect1679; 3-hydroxyacyl-CoA dehydrogenase / enoyl-CoA hydratase / 3-hydroxybutyryl-CoA epimerase: BN1012_Phect1961.
* (3S)-3-Hydroxyadipyl-CoA <=> 3-Oxoadipyl-CoA. (3S)-3-Hydroxyadipyl-CoA + NAD+ <=> 3-Oxoadipyl-CoA + NADH + H+ (R06941, EC 1.1.1.157, 1.1.1.35). Catalysed by 3-hydroxybutyryl-CoA dehydrogenase: BN1012_Phect1040; 3-hydroxyacyl-CoA dehydrogenase / enoyl-CoA hydratase / 3-hydroxybutyryl-CoA epimerase: BN1012_Phect1961.
* Acetate <=> Acetyl-CoA. ATP + Acetate + CoA <=> AMP + Diphosphate + Acetyl-CoA (R00235, EC 6.2.1.1). Catalysed by acetyl-CoA synthetase: BN1012_Phect1440.
* 10-Formyltetrahydrofolate <=> 5,10-Methenyltetrahydrofolate. 5,10-Methenyltetrahydrofolate + H2O <=> 10-Formyltetrahydrofolate + H+ (R01655, EC 3.5.4.9). Catalysed by methylenetetrahydrofolate dehydrogenase (NADP+) / methenyltetrahydrofolate cyclohydrolase: BN1012_Phect1376.
* 5,10-Methenyltetrahydrofolate <=> 5,10-Methylenetetrahydrofolate. 5,10-Methylenetetrahydrofolate + NADP+ <=> 5,10-Methenyltetrahydrofolate + NADPH (R01220, EC 1.5.1.5). Catalysed by methylenetetrahydrofolate dehydrogenase (NADP+) / methenyltetrahydrofolate cyclohydrolase: BN1012_Phect1376.
* 5,10-Methylenetetrahydrofolate <=> 5-Methyltetrahydrofolate. 5-Methyltetrahydrofolate + NAD+ <=> 5,10-Methylenetetrahydrofolate + NADH + H+ (R07168, EC 1.5.1.54). Catalysed by methylenetetrahydrofolate reductase (NADH): BN1012_Phect483.
* (2R)-3-Sulfolactate <=> 3-Sulfopyruvate. (2R)-3-Sulfolactate + NAD+ <=> 3-Sulfopyruvate + NADH + H+ (R07136, EC 1.1.1.37). Catalysed by malate dehydrogenase: BN1012_Phect1260.
* L-Aspartate <=> 4-Phospho-L-aspartate. ATP + L-Aspartate <=> ADP + 4-Phospho-L-aspartate (R00480, EC 2.7.2.4). Catalysed by aspartate kinase: BN1012_Phect917.
* 4-Phospho-L-aspartate <=> L-Aspartate 4-semialdehyde. L-Aspartate 4-semialdehyde + Orthophosphate + NADP+ <=> 4-Phospho-L-aspartate + NADPH + H+ (R02291, EC 1.2.1.11). Catalysed by aspartate-semialdehyde dehydrogenase: BN1012_Phect1288.
* 3-Oxopropanoate <=> Acetyl-CoA. 3-Oxopropanoate + CoA + NAD+ <=> Acetyl-CoA + CO2 + NADH + H+ (R00705, EC 1.2.1.18, 1.2.1.27). Catalysed by malonate-semialdehyde dehydrogenase (acetylating) / methylmalonate-semialdehyde dehydrogenase: BN1012_Phect1266.
* 3-Oxopropanoate <=> Acetyl-CoA. 3-Oxopropanoate + CoA + NADP+ <=> Acetyl-CoA + CO2 + NADPH + H+ (R00706, EC 1.2.1.18). Catalysed by malonate-semialdehyde dehydrogenase (acetylating) / methylmalonate-semialdehyde dehydrogenase: BN1012_Phect1266.
* D-Fructose 6-phosphate <=> D-Fructose 1,6-bisphosphate. ATP + D-Fructose 6-phosphate <=> ADP + D-Fructose 1,6-bisphosphate (R00756, EC 2.7.1.11). Catalysed by ATP-dependent phosphofructokinase / diphosphate-dependent phosphofructokinase: BN1012_Phect2149, BN1012_Phect2150.
* Oxaloacetate <=> Phosphoenolpyruvate. ATP + Oxaloacetate <=> ADP + Phosphoenolpyruvate + CO2 (R00341, EC 4.1.1.49). Catalysed by phosphoenolpyruvate carboxykinase (ATP): BN1012_Phect1864.
* 2-Methylcitrate <=> (Z)-But-2-ene-1,2,3-tricarboxylate. 2-Methylcitrate <=> (Z)-But-2-ene-1,2,3-tricarboxylate + H2O (R04424, EC 4.2.1.79). Catalysed by 2-methylcitrate dehydratase: BN1012_Phect890.
* Acetaldehyde <=> Acetate. Acetaldehyde + NAD+ + H2O <=> Acetate + NADH + H+ (R00710, EC 1.2.1.3). Catalysed by aldehyde dehydrogenase (NAD+): BN1012_Phect2038.
* Acetaldehyde <=> Acetylene. Acetaldehyde <=> Acetylene + H2O (R05380, EC 4.2.1.112). Catalysed by acetylene hydratase: BN1012_Phect1753.
* Glycolate <=> Glyoxylate. Glycolate + NAD+ <=> Glyoxylate + NADH + H+ (R00717, EC 1.1.1.26). Catalysed by glyoxylate reductase: BN1012_Phect1668.
* (S)-Malate <=> Glyoxylate. (S)-Malate + CoA <=> Acetyl-CoA + H2O + Glyoxylate (R00472, EC 2.3.3.9). Catalysed by malate synthase: BN1012_Phect2384.
* Pyruvate <=> Phosphoenolpyruvate. ATP + Pyruvate <=> ADP + Phosphoenolpyruvate (R00200, EC 2.7.1.40). Catalysed by pyruvate kinase: BN1012_Phect750.
* Pyruvate <=> Acetyl-CoA. Pyruvate + CoA + NAD+ <=> Acetyl-CoA + CO2 + NADH + H+ (R00209, EC 1.2.1.104). Catalysed by pyruvate dehydrogenase E1 component subunit alpha: BN1012_Phect2841; pyruvate dehydrogenase E1 component subunit beta: BN1012_Phect2842; dihydrolipoyl dehydrogenase: BN1012_Phect1253, BN1012_Phect2845; pyruvate dehydrogenase E2 component (dihydrolipoyllysine-residue acetyltransferase): BN1012_Phect2843.
* Succinate semialdehyde <=> Succinate. Succinate semialdehyde + NAD+ + H2O <=> Succinate + NADH + H+ (R00713, EC 1.2.1.16). Catalysed by succinate-semialdehyde dehydrogenase / glutarate-semialdehyde dehydrogenase: BN1012_Phect2542.
* Succinate semialdehyde <=> Succinate. Succinate semialdehyde + NADP+ + H2O <=> Succinate + NADPH + H+ (R00714, EC 1.2.1.16, 1.2.1.79). Catalysed by succinate-semialdehyde dehydrogenase / glutarate-semialdehyde dehydrogenase: BN1012_Phect2542.
* (S)-3-Hydroxybutanoyl-CoA <=> Acetoacetyl-CoA. (S)-3-Hydroxybutanoyl-CoA + NADP+ <=> Acetoacetyl-CoA + NADPH + H+ (R01976, EC 1.1.1.157). Catalysed by 3-hydroxybutyryl-CoA dehydrogenase: BN1012_Phect1040.
* Adipyl-CoA <=> 5-Carboxy-2-pentenoyl-CoA. Adipyl-CoA + FAD <=> 5-Carboxy-2-pentenoyl-CoA + FADH2 (R06943, EC 1.3.99.-). Catalysed by acyl-CoA dehydrogenase: BN1012_Phect2534.
* L-Glutamate <=> L-Glutamine. 2 L-Glutamate + NADP+ <=> L-Glutamine + 2-Oxoglutarate + NADPH + H+ (R00114, EC 1.4.1.13). Catalysed by glutamate synthase (NADPH) large chain: BN1012_Phect816; glutamate synthase (NADPH) small chain: BN1012_Phect817.
* 2-Oxoglutarate <=> Succinyl-CoA. 2-Oxoglutarate + CoA + NAD+ <=> Succinyl-CoA + CO2 + NADH + H+ (R08549, EC 1.2.1.105). Catalysed by 2-oxoglutarate dehydrogenase E1 component: BN1012_Phect1256; dihydrolipoyl dehydrogenase: BN1012_Phect1253, BN1012_Phect2845; 2-oxoglutarate dehydrogenase E2 component (dihydrolipoamide succinyltransferase): BN1012_Phect1255.
* 4-Aminobutanoate <=> Succinate semialdehyde. 4-Aminobutanoate + Pyruvate <=> Succinate semialdehyde + L-Alanine (R10178, EC 2.6.1.96). Catalysed by 4-aminobutyrate---pyruvate transaminase: BN1012_Phect2329.
* L-Glutamate <=> L-Glutamyl-tRNA(Glu). tRNA(Glu) + L-Glutamate + ATP <=> L-Glutamyl-tRNA(Glu) + Diphosphate + AMP (R05578, EC 6.1.1.17). Catalysed by glutamyl-tRNA synthetase: BN1012_Phect2551, BN1012_Phect2798.
* 5-Aminolevulinate <=> Porphobilinogen. 2 5-Aminolevulinate <=> Porphobilinogen + 2 H2O (R00036, EC 4.2.1.24). Catalysed by porphobilinogen synthase: BN1012_Phect3154.
* Porphobilinogen <=> Hydroxymethylbilane. 4 Porphobilinogen + H2O <=> Hydroxymethylbilane + 4 Ammonia (R00084, EC 2.5.1.61). Catalysed by hydroxymethylbilane synthase: BN1012_Phect1421.
* Hydroxymethylbilane <=> Uroporphyrinogen III. Hydroxymethylbilane <=> Uroporphyrinogen III + H2O (R03165, EC 4.2.1.75). Catalysed by uroporphyrinogen-III synthase: BN1012_Phect1420.
* Uroporphyrinogen III <=> Precorrin 2. 2 S-Adenosyl-L-methionine + Uroporphyrinogen III <=> 2 S-Adenosyl-L-homocysteine + Precorrin 2 (R03194, EC 2.1.1.107). Catalysed by uroporphyrin-III C-methyltransferase: BN1012_Phect2519.
* Isocitrate <=> Glyoxylate. Isocitrate <=> Succinate + Glyoxylate (R00479, EC 4.1.3.1). Catalysed by isocitrate/methylisocitrate lyase: BN1012_Phect585.
